One subsystem of HepG2model_modified (SysBioChalmers/EnzymeConstrained_humanModels), a genome-scale metabolic model of an organism or community that the file does not name: 9 reactions and 4 genes.

1. HMR_7662, EC 3.5.1.12
   biocytin + H2O => biotin + lysine  (nucleus)
   Genes: BTD

2. HMR_7663, EC 3.5.1.12
   biocytin + H2O => biotin + lysine  (extracellular)
   Genes: BTD

3. HMR_7661, EC 3.5.1.12
   biocytin + H2O => biotin + lysine  (cytosol)
   Genes: BTD

4. HMR_7668, EC 6.3.4.9, 6.3.4.10, 6.3.4.11, 6.3.4.15
   ATP + biotin => biotinyl-5-AMP + PPi  (cytosol)
   Genes: HLCS

5. HMR_7670, EC 6.3.4.9, 6.3.4.10, 6.3.4.11, 6.3.4.15
   apoC-lys + biotinyl-5-AMP => AMP + apoC-lys  (cytosol)
   Genes: HLCS

6. HMR_7671, EC 3.4.-.-
   apoC-lys + H2O => m00185c + biocytin  (cytosol)

7. HMR_7669
   m00185c + lysine => apoC-lys + H2O  (cytosol)

8. HMR_7672, EC 6.3.4.14
   apoC-lys + ATP + HCO3- => ADP + carboxybiotin-carboxyl-carrier + Pi  (cytosol)
   Genes: ACACB or ACACA

9. HMR_7673, EC 6.4.1.2
   acetyl-CoA + carboxybiotin-carboxyl-carrier + H+ => apoC-lys + malonyl-CoA  (cytosol)
   Genes: ACACB or ACACA

Subsystem: Biotin metabolism